A KEGG organism pathway
Organism: Staphylococcus aureus subsp. aureus ST228/10388 (MRSA) (Prokaryotes > Bacteria > Bacilli > Staphylococcus)
Derived from the reference map by orthology, which does not show that the pathway is active here.

[Reaction sequence 1]
Step 1: trans,trans-Farnesyl diphosphate => Presqualene diphosphate. 2 trans,trans-Farnesyl diphosphate <=> Diphosphate + Presqualene diphosphate (R00702, EC 2.5.1.96). Catalysed by 4,4'-diapophytoene synthase: SAI1T1_2019070.
Step 2: Presqualene diphosphate => 4,4'-Diapophytoene. Presqualene diphosphate <=> 4,4'-Diapophytoene + Diphosphate (R09793, EC 2.5.1.96). Catalysed by 4,4'-diapophytoene synthase: SAI1T1_2019070.
Step 3: 4,4'-Diapophytoene => 4,4'-Diaponeurosporene. 4,4'-Diapophytoene + 3 FAD <=> 4,4'-Diaponeurosporene + 3 FADH2 (R07653, EC 1.3.8.2). Catalysed by 4,4'-diapophytoene desaturase: SAI1T1_2019060.
Step 4: 4,4'-Diaponeurosporene => 4,4'-Diaponeurosporen-4-al. 4,4'-Diaponeurosporene + 2 Reduced acceptor + 2 Oxygen <=> 4,4'-Diaponeurosporen-4-al + 2 Acceptor + 3 H2O (R09727, EC 1.14.99.44). Catalysed by diapolycopene oxygenase: SAI1T1_2019090.
Step 5: 4,4'-Diaponeurosporen-4-al => 4,4'-Diaponeurosporenic acid. 4,4'-Diaponeurosporen-4-al + Reduced acceptor + Oxygen <=> 4,4'-Diaponeurosporenic acid + Acceptor + H2O (R09728, EC 1.2.99.-). Catalysed by 4,4'-diapolycopenoate synthase / 4,4'-diaponeurosporenal dehydrogenase: aldH (SAI1T1_2014580); diapolycopene oxygenase: SAI1T1_2019090.
Step 6: 4,4'-Diaponeurosporenic acid <=> Glucosyl-4,4'-diaponeurosporenoate (R07655, EC 2.4.1.-). Catalysed by 4,4'-diaponeurosporenoate glycosyltransferase: SAI1T1_2019080.
Step 7: Glucosyl-4,4'-diaponeurosporenoate <=> Staphyloxanthin (R07656, EC 2.3.1.-). Catalysed by glycosyl-4,4'-diaponeurosporenoate acyltransferase: SAI1T1_2019100.

[Further reactions]
- 4,4'-Diaponeurosporene => 4,4'-Diaponeurosporenic acid. 4,4'-Diaponeurosporene + 3 Reduced acceptor + 3 Oxygen <=> 4,4'-Diaponeurosporenic acid + 3 Acceptor + 4 H2O (R07654). Catalysed by diapolycopene oxygenase: SAI1T1_2019090.
- 4,4'-Diaponeurosporene => 4,4'-Diapolycopene. 4,4'-Diaponeurosporene + FAD <=> 4,4'-Diapolycopene + FADH2 (R09746, EC 1.3.8.2). Catalysed by 4,4'-diapophytoene desaturase: SAI1T1_2019060.
- 4,4'-Diapolycopene => 4,4'-Diapolycopenedial. 4,4'-Diapolycopene + 4 Reduced acceptor + 4 Oxygen <=> 4,4'-Diapolycopenedial + 4 Acceptor + 6 H2O (R09671, EC 1.14.99.44). Catalysed by diapolycopene oxygenase: SAI1T1_2019090.
- 4,4'-Diapolycopenedial => 4,4'-Diapolycopene-4,4'-dioate. 4,4'-Diapolycopenedial + 2 H2O + 2 Acceptor <=> 4,4'-Diapolycopene-4,4'-dioate + 2 Reduced acceptor (R11914, EC 1.2.99.10). Catalysed by 4,4'-diapolycopenoate synthase / 4,4'-diaponeurosporenal dehydrogenase: aldH.

This pathway is Carotenoid biosynthesis - Staphylococcus aureus subsp. aureus ST228/10388 (MRSA).
KEGG pathway saut00906
Class: Metabolism > Metabolism of terpenoids and polyketides

[Modules complete in this genome]
- Staphyloxanthin biosynthesis, bacteria, farnesyl-PP => staphyloxanthin (M01038)
